Biotin metabolism in Mycobacterium abscessus 3A 0119 R
Subsystem of AGORA2 Mycobacterium abscessus 3A 0119 R, a genome-scale metabolic model of Mycobacterium abscessus 3A 0119 R, version 2.01. It holds 7 reactions and 5 genes.
Reactions are grouped by the subsystem they have in other AGORA2 strains.

1. 8-amino-7-oxononanoate synthase (AOXSr), EC 2.3.1.47
   L-alanine + proton + Pimeloyl-CoA <=> 8-Amino-7-oxononanoate + Carbon dioxide + Coenzyme A  (cytoplasm)

2. adenosylmethionine-8-amino-7-oxononanoate transaminase (AMAOTr), EC 2.6.1.62
   8-Amino-7-oxononanoate + S-Adenosyl-L-methionine <=> S-Adenosyl-4-methylthio-2-oxobutanoate + 7,8-Diaminononanoate  (cytoplasm)
   Genes: 1001721.3.2728.peg

3. dethiobiotin synthase (DBTS), EC 6.3.3.3
   ATP + Carbon dioxide + 7,8-Diaminononanoate => ADP + Dethiobiotin + 3 proton + hydrogenphosphate  (cytoplasm)
   Genes: 1001721.3.2726.peg

4. Biotin synthase (BTS4), EC 2.8.1.6
   S-Adenosyl-L-methionine + Dethiobiotin + Sulfur => Biotin + 5-Deoxyadenosine + proton + L-methionine  (cytoplasm)
   Genes: 1001721.3.2724.peg

5. Biotin sulfoxide reductase (BSORx), EC 1.-.-.-
   d-biotin d-sulfoxide + proton + Nicotinamide adenine dinucleotide - reduced => Biotin + Water + Nicotinamide adenine dinucleotide  (cytoplasm)
   Genes: HJ97_RS10440

6. Biotin sulfoxide reductase (BSORy), EC 1.-.-.-
   d-biotin d-sulfoxide + proton + Nicotinamide adenine dinucleotide phosphate - reduced => Biotin + Water + Nicotinamide adenine dinucleotide phosphate  (cytoplasm)
   Genes: HJ97_RS10440

7. biotin-carboxyl-carrier-protein:carbon-dioxide ligase (ADP-forming) (BTNCL), EC 6.3.4.14
   Holocarboxylase (biotin covalent bound to Lys residue of apoC) + ATP + Bicarbonate <=> ADP + Carboxybiotin-carboxyl-carrier protein + proton + hydrogenphosphate  (cytoplasm)
   Genes: HJ97_RS07485 and unknown genes and HJ97_RS07485